protocatechuate degradation I (meta-cleavage pathway) in an organism or community that the file does not name
Subsystem of akk_GCF_018847135.1 (Zhangjyfree/fast-mic-manuscript), a genome-scale metabolic model of an organism or community that the file does not name. It holds 4 reactions and 3 genes.

1. oxaloacetate carboxy-lyase (pyruvate-forming) (rxn00162_c0), EC 1.1.1.40
   H+ + Oxaloacetate => CO2 + Pyruvate  (cytosol)
   Genes: NZ_CP072025_1_2114 or NZ_CP072025_1_237 or NZ_CP072025_1_2497

2. D-4-Hydroxy-2-oxoglutarate glyoxylate-lyase (rxn15044_c0), EC 4.1.1.112
   (2R)-2-hydroxy-4-oxopentanedioate <=> Pyruvate + Glyoxalate  (cytosol)
   Genes: NZ_CP072025_1_2114 or NZ_CP072025_1_237

3. 2-Hydroxyethylenedicarboxylate carboxy-lyase (pyruvate-forming) (rxn00164_c0), EC 4.1.1.112
   H+ + enol-Oxaloacetate => CO2 + Pyruvate  (cytosol)
   Genes: NZ_CP072025_1_2114 or NZ_CP072025_1_237

4. methyloxaloacetate carboxy-lyase (2-oxobutanoate-forming) (rxn00736_c0), EC 4.1.1.112
   H+ + Methyloxaloacetate => CO2 + 2-Oxobutyrate  (cytosol)
   Genes: NZ_CP072025_1_2114 or NZ_CP072025_1_237

Genes: NZ_CP072025_1_2114, NZ_CP072025_1_237, NZ_CP072025_1_2497